KBase model GCF_000014705.1: Riboflavin metabolism
Organism: Shewanella frigidimarina NCIMB 400
9 reactions and 8 genes.
The model file names no subsystems; reactions are grouped by the subsystem or pathway that their identifiers have in BiGG, VMH, KEGG or MetaCyc, so a group may be only a fragment of its pathway.

1. D-ribulose 5-phosphate formate-lyase (L-3,4-dihydroxybutan-2-one 4-phosphate-forming) (rxn05040_c0), EC 4.1.99.12
   D-Ribulose5-phosphate → Formate + H+ + 3-4-dihydroxy-2-butanone4-phosphate  (cytosol)
   Genes: ribB and ribA and ribBA

2. 5-amino-6-(D-ribitylamino)uracil butanedionetransferase (rxn03080_c0), EC 2.5.1.78
   4--1-D-Ribitylamino-5-aminouracil + 3-4-dihydroxy-2-butanone4-phosphate ⇌ 2 H2O + Phosphate + H+ + 6-7-Dimethyl-8--1-D-ribityllumazine  (cytosol)
   Genes: ribH

3. 6,7-Dimethyl-8-(1-D-ribityl)lumazine:6,7-dimethyl-8-(1-D-ribityl)lumazine 2,3-butanediyltransferase (rxn00048_c0), EC 2.5.1.9
   H+ + 2 6-7-Dimethyl-8--1-D-ribityllumazine → Riboflavin + 4--1-D-Ribitylamino-5-aminouracil  (cytosol)
   Genes: SFRI_RS10430 and SFRI_RS05330

4. ATP:riboflavin 5'-phosphotransferase (rxn00392_c0), EC 2.7.1.26
   ATP + Riboflavin ⇌ ADP + FMN + H+  (cytosol)
   Genes: ribF

5. ATP:FMN adenylyltransferase (rxn00122_c0), EC 2.7.7.2
   ATP + FMN → PPi + FAD  (cytosol)
   Genes: ribF

6. GTP 7,8-8,9-dihydrolase (diphosphate-forming) (rxn00300_c0), EC 3.5.4.25
   3 H2O + GTP → PPi + Formate + 3 H+ + 2,5-Diamino-6-(5'-phosphoribosylamino)-4-pyrimidineone  (cytosol)
   Genes: ribA and ribBA

7. 2,5-Diamino-6-hydroxy-4-(5-phosphoribosylamino)-pyrimidine 2-aminohydrolase (rxn02475_c0), EC 3.5.4.26
   H2O + H+ + 2,5-Diamino-6-(5'-phosphoribosylamino)-4-pyrimidineone → NH3 + 5-Amino-6--5-phosphoribosylaminouracil  (cytosol)
   Genes: ribD

8. 5-amino-6-(5-phosphoribitylamino)uracil:NADP+ 1'-oxidoreductase (rxn02474_c0), EC 1.1.1.193
   NADP + 5-Amino-6--5-phosphoribitylaminouracil ⇌ NADPH + H+ + 5-Amino-6--5-phosphoribosylaminouracil  (cytosol)
   Genes: ribD

9. pyrimidine phosphatase (rxn05039_c0), EC 3.1.3.-, 3.1.3.104
   H2O + 5-Amino-6--5-phosphoribitylaminouracil → Phosphate + 4--1-D-Ribitylamino-5-aminouracil  (cytosol)